One subsystem of F3R08 (sirno/niche_expansion_data), a genome-scale metabolic model of an organism or community that the file does not name: 7 reactions and 4 genes.
The model file names no subsystems; reactions are grouped by the subsystem or pathway that their identifiers have in BiGG, VMH, KEGG or MetaCyc, so a group may be only a fragment of its pathway.

- Flavin adenine dinucleotide reduced + Menaquinone 8 -> Flavin adenine dinucleotide oxidized + Menaquinol 8 in the cytosol. Menaquinone:FAD oxidoreductase, encoded by SEED_fig_6666666_304738_peg_1998.
- 3 H+ [cytosol] + Menaquinone 8 [cytosol] + Formate [periplasm] -> Menaquinol 8 [cytosol] + CO2 [periplasm] + 2 H+ [periplasm]. Formate Dehydrogenase (menaquinone-8) (periplasm) 2 protons (EC 1.2.2.1), encoded by SEED_fig_6666666_304738_peg_3236.
- 3 H+ + Nicotinamide adenine dinucleotide - reduced + Ferredoxin (reduced form 4:2) -> 2 H2 + Nicotinamide adenine dinucleotide + Ferredoxin (oxidized form 4:2) in the cytosol. Ferredoxin NADH linked hydrogenase, encoded by SEED_fig_6666666_304738_peg_827.
- Flavin adenine dinucleotide reduced + 2 Nicotinamide adenine dinucleotide + Ferredoxin (reduced form 4:2) <-> Flavin adenine dinucleotide oxidized + 2 Nicotinamide adenine dinucleotide - reduced + Ferredoxin (oxidized form 4:2) in the cytosol. NAD:FAD oxidoreductase, encoded by SEED_fig_6666666_304738_peg_1998.
- 3 H+ [cytosol] + Nicotinamide adenine dinucleotide - reduced [cytosol] + Ubiquinone [cytosol] -> Nicotinamide adenine dinucleotide [cytosol] + 2 H+ [extracellular space] + Ubiquinol [cytosol]. NADH dehydrogenase, encoded by SEED_fig_6666666_304738_peg_827.
- Nicotinamide adenine dinucleotide - reduced + 2 Rubredoxin oxidized -> H+ + Nicotinamide adenine dinucleotide + 2 Rubredoxin reduced in the cytosol. Rubredoxin oxidoreductase, encoded by SEED_fig_6666666_304738_peg_1612.
- 4 H+ + O2 + 4 Rubredoxin reduced -> 2 H2O + 4 Rubredoxin oxidized in the cytosol. Rubredoxin oxygen reductase, encoded by SEED_fig_6666666_304738_peg_1612.

Subsystem: Energy Metabolism